Arginine and proline metabolism in Bifidobacterium angulatum DSM 20098
Subsystem of AGORA2 Bifidobacterium angulatum DSM 20098, a genome-scale metabolic model of Bifidobacterium angulatum DSM 20098, version 2.01. It holds 10 reactions and 15 genes.

- N-acetyl-L-glutamate(2-) + ATP → N-acetyl-L-gamma-glutamyl phosphate(3-) + ADP in the cytosol. acetylglutamate kinase (EC 2.7.2.8), encoded by 518635.7.1010_2.peg or 518635.7.1130_19_1.peg or 518635.7.1618_2.peg.
- N(2)-acetyl-L-ornithine + Carbamoyl phosphate → N-Acetyl-L-citrulline + phosphate in the cytosol. N-acetylornithine carbamoyltransferase (EC 2.1.3.9), encoded by 518635.5.peg.1244.
- N(2)-acetyl-L-ornithine + 2-Oxoglutarate ⇌ 2-acetamido-5-oxopentanoate + L-glutamate in the cytosol. acetylornithine transaminase (EC 2.6.1.11), encoded by 518635.7.1131_7.peg.
- ATP + L-glutamate → ADP + L-Glutamate 5-phosphate in the cytosol. glutamate 5-kinase (EC 2.7.2.11), encoded by 518635.7.365.peg.
- L-Glutamate 5-phosphate + H+ + NADPH ⇌ L-Glutamate 5-semialdehyde + NADP+ + phosphate in the cytosol. Glutamate-5-semialdehyde dehydrogenase, reversible (EC 1.2.1.41), encoded by 518635.7.1104.peg.
- 2-Oxoglutarate + erythro-4-hydroxy-L-glutamate(1-) → 4-hydroxy-2-oxoglutarate(2-) + L-glutamate in the cytosol. L-Erythro-4-Hydroxyglutamate:2-Oxoglutarate Aminotransferase (EC 2.6.1.1), encoded by 518635.5.peg.1048 or 518635.5.peg.1369 or 518635.5.peg.37 or 518635.5.peg.489 or 518635.5.peg.522 or 518635.5.peg.893.
- 5-Methylthioadenosine + H2O → 5-Methylthio-D-ribose + Adenine in the cytosol. methylthioadenosine nucleosidase (EC 3.2.2.16), encoded by 518635.5.peg.1484.
- NADP+ + L-proline ⇌ 1-Pyrroline-5-carboxylate + 2 H+ + NADPH in the cytosol. L-ProlineNADP+ 5-oxidoreductase (EC 1.5.1.2), encoded by 518635.5.peg.1096.
- NAD+ + L-proline → 1-Pyrroline-5-carboxylate + 2 H+ + NADH in the cytosol. L-ProlineNAD+ 5-Oxidoreductase (EC 1.5.1.2, 1.5.99.8), encoded by 518635.5.peg.1096.
- H2O + 2 H+ + Urea → CO2 + 2 Ammonium in the cytosol. urease (EC 3.5.1.5), no gene assigned.